One subsystem of . (ModelSEED/MicrobiomeNotebooks), a genome-scale metabolic model of Acidaminococcus intestini: 5 reactions and 11 genes.
The model file names no subsystems; reactions are grouped by the subsystem or pathway that their identifiers have in BiGG, VMH, KEGG or MetaCyc, so a group may be only a fragment of its pathway.

reaction | equation | compartment | EC | gene rule | PMID
(2S,3R)-3-hydroxybutane-1,2,3-tricarboxylate pyruvate-lyase (succinate-forming) | Methylisocitrate <-> Pyruvate + Succinate | cytosol | 4.1.3.30 | FCJLID_01450 | -
aldose reductase (methylglyoxal) | NADPH + H+ + 2-Oxopropanal <-> NADP + Acetol | cytosol | 1.1.1.- | FCJLID_02320 or FCJLID_07970 or FCJLID_08825 or FCJLID_10535 | -
Propane-1,3-diol:NAD+ 1-oxidoreductase | NADH + H+ + Propanal <-> NAD + Optal | cytosol | 1.1.1.1, 1.1.1.202 | FCJLID_01470 | -
2-oxobutanoate:ferredoxin 2-oxidoreductase (CoA-propanoylating) | CoA + 2-Oxobutyrate + 2 Oxidizedferredoxin -> CO2 + H+ + Propionyl-CoA + 2 Reducedferredoxin | cytosol | 1.2.7.1, 1.2.7.2 | FCJLID_01525 or FCJLID_06095 or FCJLID_08885 or FCJLID_10190 | -
propanoyl-CoA:phosphate propanoyltransferase | Phosphate + Propionyl-CoA <-> CoA + Propionyl phosphate | cytosol | 2.3.1.-, 2.3.1.222, 2.3.1.8 | FCJLID_08930 | -

Subsystem: Propanoate metabolism